Nitrogen metabolism in Escherichia coli MP021566 1
Subsystem of AGORA2 Escherichia coli MP021566 1, a genome-scale metabolic model of Escherichia coli MP021566 1, version 2.01. It holds 7 reactions and 6 genes.

1. carbamate hydro-lyase (CBMTHL), EC 4.2.1.104
   Cyanate + H2O -> Carbamate  (cytosol)
   Genes: WP_000616243.1 or ECMP0215661_RS19050
   MetaNetX MNXR17227

2. carbamate hydro-lyase (CBMTHL2), EC 4.2.1.104
   Carbamate + 2 H+ <-> CO2 + Ammonium  (cytosol)
   Genes: WP_000616243.1 or ECMP0215661_RS19050
   MetaNetX MNXR81877

3. Cyanate C-N-lyase (CYNTCNL)
   Cyanate + H+ + Bicarbonate <-> Carbamate + CO2  (cytosol)
   Genes: WP_000616243.1 or ECMP0215661_RS19050

4. NADH:hydroxylamine oxidoreductase (HAMNOR)
   H2O + NAD+ + Ammonium <-> 2 H+ + Hydroxylamine + NADH  (cytosol)
   Genes: WP_000458809.1 or ECMP0215661_RS16370

5. nitric oxide dioxygenase (NODOx), EC 1.14.12.17
   NADH + 2 Nitric oxide + 2 O2 -> H+ + NAD+ + 2 Nitrate  (cytosol)
   Genes: 1116138.3.3357_88.peg
   MetaNetX MNXR3849

6. nitric oxide dioxygenase (NODOy), EC 1.14.12.17
   NADPH + 2 Nitric oxide + 2 O2 -> H+ + NADP+ + 2 Nitrate  (cytosol)
   Genes: 1116138.3.3357_88.peg
   MetaNetX MNXR3850

7. Ureidoglycolate hydrolase (UGLYCH), EC 3.5.3.19
   H2O + 2 H+ + (-)-Ureidoglycolate -> CO2 + glyoxylate + 2 Ammonium  (cytosol)
   Genes: ECMP0215661_RS18270
   MetaNetX MNXR84388

Genes: WP_000616243.1, ECMP0215661_RS19050, WP_000458809.1, ECMP0215661_RS16370, 1116138.3.3357_88.peg, ECMP0215661_RS18270